AGORA 1.03 Streptococcus oralis Uo5: Glycerophospholipid metabolism
Organism: Streptococcus oralis Uo5
133 reactions and 18 genes.

reaction | equation | compartment | EC | gene rule | PMID
AIHPDCOATA: 14-methyl-hexa-decanoyl-ACP[acyl-carrier-protein] transferase | 14-methyl-hexa-decanoyl-ACP + CoA <-> acyl carrier protein + fa12coa,Anteiso-C17:0 CoA Anteisoheptadecanoyl-CoA | cytosol | - | g.3717.peg.470 | -
2MBCOATA: 2-methylbutanoyl-CoA[acyl-carrier-protein] transferase | 2-methylbutanoyl-CoA(4-) + acyl carrier protein <-> 2-methylbutanoyl-ACP,2-methylbutyryl-ACP + CoA | cytosol | - | g.3717.peg.470 | -
AIPDCOATA: 12-methyl-tetra-decanoyl-ACP[acyl-carrier-protein] transferase | 12-methyl-tetra-decanoyl-ACP + CoA <-> acyl carrier protein + fa4coa,Anteiso-C15:0 CoA Anteisopentadecanoyl-CoA | cytosol | - | g.3717.peg.470 | -
IBCOATA: 2-methylpropionyl-CoA[acyl-carrier-protein] transferase | acyl carrier protein + isobutyryl-CoA(4-) <-> 2-methylpropionyl-ACP,isobutyryl-ACP + CoA | cytosol | - | g.3717.peg.470 | -
IHDCOATA: 14-methyl-pentadecanoyl-ACP[acyl-carrier-protein] transferase | 14-methyl-pentadecanoyl-ACP + CoA <-> acyl carrier protein + fa6coa,Iso-C16:0 CoA Isohexadecanoyl-CoA | cytosol | - | g.3717.peg.470 | -
IHPDCOATA: 15-methyl-hexa-decanoyl-ACP[acyl-carrier-protein] transferase | 15-methyl-hexa-decanoyl-ACP + CoA <-> acyl carrier protein + fa11coa, Iso-C17:0 CoA Isoheptadecanoyl-CoA | cytosol | - | g.3717.peg.470 | -
IPDCOATA: 13-methyl-tetra-decanoyl-ACP[acyl-carrier-protein] transferase | 13-methyl-tetra-decanoyl-ACP + CoA <-> acyl carrier protein + fa3coa,Iso-C15:0 CoA Isopentadecanoyl-CoA | cytosol | - | g.3717.peg.470 | -
ITDCOATA: 12-methyl-tridecanoyl-ACP[acyl-carrier-protein] transferase | 12-methyl-tridecanoyl-ACP + CoA <-> acyl carrier protein + fa1coa,Iso-C14:0 CoA Isotetradecanoyl-CoA | cytosol | - | g.3717.peg.470 | -
IVCOATA: 3-methylbutanoyl-CoA[acyl-carrier-protein] transferase | acyl carrier protein + Isovaleryl-CoA <-> 3-methylbutanoyl-ACP,isovaleryl-ACP + CoA | cytosol | - | g.3717.peg.470 | -
PMTCOATA: hexadecanoyl-ACP[acyl-carrier-protein] transferase | CoA + Palmitoyl-ACP (n-C16:0ACP) <-> acyl carrier protein + Palmitoyl-CoA (n-C16:0CoA) | cytosol | - | g.3717.peg.470 | -
STCOATA: stearyl-ACP[acyl-carrier-protein] transferase | CoA + Octadecanoyl-ACP (n-C18:0ACP) <-> acyl carrier protein + Stearoyl-CoA (n-C18:0CoA) | cytosol | - | g.3717.peg.470 | -
TDCOATA: tetradecanoyl-ACP[acyl-carrier-protein] transferase | CoA + Myristoyl-ACP (n-C14:0ACP) <-> acyl carrier protein + Tetradecanoyl-CoA (n-C14:0CoA) | cytosol | - | g.3717.peg.470 | -
ACOAAGPAT140: myristoyl-1-acylglycerol-3-phosphate O-acyltransferase | 1-tetradecanoyl-sn-glycerol 3-phosphate + Tetradecanoyl-CoA (n-C14:0CoA) -> CoA + 1,2-ditetradecanoyl-sn-glycerol 3-phosphate | cytosol | - | g.3717.peg.1372 | -
DASYN140: CDP-diacylglycerol synthetase (n-C14:0) | CTP + H+ + 1,2-ditetradecanoyl-sn-glycerol 3-phosphate -> CDP-1,2-ditetradecanoylglycerol + Diphosphate | cytosol | 2.7.7.41 | g.3717.peg.214 | -
PGSA140: Phosphatidylglycerol synthase (n-C14:0) | CDP-1,2-ditetradecanoylglycerol + Glycerol 3-phosphate -> CMP + H+ + Phosphatidylglycerophosphate (ditetradecanoyl, n-C14:0) | cytosol | - | g.3717.peg.512 | -
PGPP140: phosphatidylglycerol phosphate phosphatase (n-C14:0) | H2O + Phosphatidylglycerophosphate (ditetradecanoyl, n-C14:0) -> Phosphatidylglycerol (ditetradecanoyl, n-C14:0) + phosphate | cytosol | - | g.3717.peg.409 | -
CLPNS140: myristoyl-cardiolipin synthase | 2 Phosphatidylglycerol (ditetradecanoyl, n-C14:0) <-> cardiolipin (tetratetradecanoyl, n-C14:0) + Glycerol | cytosol | - | g.3717.peg.599 | -
CLPNS160: palmitoyl-cardiolipin synthase | 2 Phosphatidylglycerol (dihexadecanoyl, n-C16:0) <-> cardiolipin (tetrahexadecanoyl, n-C16:0) + Glycerol | cytosol | - | g.3717.peg.599 | -
CLPNS180: stearoyl-cardiolipin synthase | 2 Phosphatidylglycerol (dioctadecanoyl, n-C18:0) <-> cardiolipin (tetraoctadecanoyl, n-C18:0) + Glycerol | cytosol | - | g.3717.peg.599 | -
CLPNSAI15: anteisopentadecanoyl-cardiolipin synthase | 2 Phosphatidylglycerol (12-methyl-tetradecanoyl, anteiso-C15) <-> cardiolipin (12-methyl-tetradecanoyl, anteiso-C15) + Glycerol | cytosol | - | g.3717.peg.599 | -
CLPNSAI17: anteisoheptadecanoyl-cardiolipin synthase | 2 Phosphatidylglycerol (14-methyl-hexadecanoyl, anteiso-C17) <-> cardiolipin (14-methyl-hexadecanoyl, anteiso-C17) + Glycerol | cytosol | - | g.3717.peg.599 | -
CLPNSI14: isotetradecanoyl-cardiolipin synthase | 2 Phosphatidylglycerol (12-methyltridecanoyl, iso-C14) <-> cardiolipin (12-methyl-tridecanoyl, iso-C14) + Glycerol | cytosol | - | g.3717.peg.599 | -
CLPNSI15: isopentadecanoyl-cardiolipin synthase | 2 Phosphatidylglycerol (13-methyltetradecanoyl, iso-C15) <-> cardiolipin (13-methyl-tetradecanoyl, iso-C15) + Glycerol | cytosol | - | g.3717.peg.599 | -
CLPNSI16: isohexadecanoyl-cardiolipin synthase | 2 Phosphatidylglycerol (14-methylpentadecanoyl, iso-C16) <-> cardiolipin (14-methyl-pentadecanoyl, iso-C16) + Glycerol | cytosol | - | g.3717.peg.599 | -
CLPNSI17: isoheptadecanoyl-cardiolipin synthase | 2 Phosphatidylglycerol (15-methyl-hexadecanoyl, iso-C17) <-> cardiolipin (15-methyl-hexadecanoyl, iso-C17) + Glycerol | cytosol | - | g.3717.peg.599 | -
GLYK: Glycerol Kinase | ATP + Glycerol -> ADP + Glycerol 3-phosphate + H+ | cytosol | 2.7.1.30 | g.3717.peg.779 | -
G3PAT120: glycerol-3-phosphate acyltransferase (C12:0) | Dodecanoyl-ACP (n-C12:0ACP) + Glycerol 3-phosphate -> 1-acyl-sn-glycerol 3-phosphate(2-) + acyl carrier protein | cytosol | 2.3.1.15 | g.3717.peg.1089 and g.3717.peg.1681 | -
AGPAT120: 1-tetradecanoyl-sn-glycerol 3-phosphate O-acyltransferase (n-C12:0) | 1-acyl-sn-glycerol 3-phosphate(2-) + Dodecanoyl-ACP (n-C12:0ACP) -> acyl carrier protein + 1,2-didodecanoyl-sn-glycerol 3-phosphate | cytosol | 2.3.1.51 | g.3717.peg.1372 | -
DASYN120: CDP-diacylglycerol synthetase (n-C12:0) | CTP + H+ + 1,2-didodecanoyl-sn-glycerol 3-phosphate -> CDP-1,2-didodecanoylglycerol + Diphosphate | cytosol | 2.7.7.41 | g.3717.peg.214 | -
PGSA120: Phosphatidylglycerol synthase (n-C12:0) | CDP-1,2-didodecanoylglycerol + Glycerol 3-phosphate -> CMP + H+ + Phosphatidylglycerophosphate (didodecanoyl, n-C12:0) | cytosol | 2.7.8.5 | g.3717.peg.512 | -
PGPP120: phosphatidylglycerol phosphate phosphatase (n-C14:0) | H2O + Phosphatidylglycerophosphate (didodecanoyl, n-C12:0) -> Phosphatidylglycerol (didodecanoyl, n-C12:0) + phosphate | cytosol | 3.1.3.27 | g.3717.peg.409 | -
PSSA120: Phosphatidylserine syntase (n-C12:0) | CDP-1,2-didodecanoylglycerol + L-serine -> CMP + H+ + phosphatidylserine (didodecanoyl, n-C12:0) | cytosol | 2.7.8.8 | - | -
PSD120: Phosphatidylserine decarboxylase (n-C12:0) | H+ + phosphatidylserine (didodecanoyl, n-C12:0) -> CO2 + phosphatidylethanolamine (didodecanoyl, n-C12:0) | cytosol | 4.1.1.65 | - | -
G3PAT140: glycerol-3-phosphate acyltransferase (C14:0) | Glycerol 3-phosphate + Myristoyl-ACP (n-C14:0ACP) -> 1-tetradecanoyl-sn-glycerol 3-phosphate + acyl carrier protein | cytosol | 2.3.1.15 | g.3717.peg.1681 and g.3717.peg.1089 | -
AGPAT140: 1-tetradecanoyl-sn-glycerol 3-phosphate O-acyltransferase (n-C14:0) | 1-tetradecanoyl-sn-glycerol 3-phosphate + Myristoyl-ACP (n-C14:0ACP) -> acyl carrier protein + 1,2-ditetradecanoyl-sn-glycerol 3-phosphate | cytosol | 2.3.1.51 | g.3717.peg.1372 | -
G3PAT141: glycerol-3-phosphate acyltransferase (C14:1) | Glycerol 3-phosphate + cis-tetradec-7-enoyl-[acyl-carrier protein] (n-C14:1) -> 1-tetradec-7-enoyl-sn-glycerol 3-phosphate + acyl carrier protein | cytosol | 2.3.1.15 | g.3717.peg.1681 and g.3717.peg.1089 | -
AGPAT141: 1-tetradec-7-enoyl-sn-glycerol 3-phosphate O-acyltransferase (n-C14:1) | 1-tetradec-7-enoyl-sn-glycerol 3-phosphate + cis-tetradec-7-enoyl-[acyl-carrier protein] (n-C14:1) -> acyl carrier protein + 1,2-ditetradec-7-enoyl-sn-glycerol 3-phosphate | cytosol | 2.3.1.51 | g.3717.peg.1372 | -
DASYN141: CDP-diacylglycerol synthetase (n-C14:1) | CTP + H+ + 1,2-ditetradec-7-enoyl-sn-glycerol 3-phosphate -> CDP-1,2-ditetradec-7-enoylglycerol + Diphosphate | cytosol | 2.7.7.41 | g.3717.peg.214 | -
PGSA141: Phosphatidylglycerol synthase (n-C14:1) | CDP-1,2-ditetradec-7-enoylglycerol + Glycerol 3-phosphate -> CMP + H+ + Phosphatidylglycerophosphate (ditetradec-7-enoyl, n-C14:1) | cytosol | - | g.3717.peg.512 | -
PGPP141: phosphatidylglycerol phosphate phosphatase (n-C14:1) | H2O + Phosphatidylglycerophosphate (ditetradec-7-enoyl, n-C14:1) -> Phosphatidylglycerol (ditetradec-7-enoyl, n-C14:1) + phosphate | cytosol | - | g.3717.peg.409 | -
G3PAT160: glycerol-3-phosphate acyltransferase (C16:0) | Glycerol 3-phosphate + Palmitoyl-ACP (n-C16:0ACP) -> 1-hexadecanoyl-sn-glycerol 3-phosphate + acyl carrier protein | cytosol | 2.3.1.15 | g.3717.peg.1089 and g.3717.peg.1681 | -
ACOAAGPAT160: palmitoyl-1-acylglycerol-3-phosphate O-acyltransferase | 1-hexadecanoyl-sn-glycerol 3-phosphate + Palmitoyl-CoA (n-C16:0CoA) -> CoA + 1,2-dihexadecanoyl-sn-glycerol 3-phosphate | cytosol | - | g.3717.peg.1372 | -
DASYN160: CDP-diacylglycerol synthetase (n-C16:0) | CTP + H+ + 1,2-dihexadecanoyl-sn-glycerol 3-phosphate -> CDP-1,2-dihexadecanoylglycerol + Diphosphate | cytosol | 2.7.7.41 | g.3717.peg.214 | -
PGSA160: Phosphatidylglycerol synthase (n-C16:0) | CDP-1,2-dihexadecanoylglycerol + Glycerol 3-phosphate -> CMP + H+ + Phosphatidylglycerophosphate (dihexadecanoyl, n-C16:0) | cytosol | 2.7.8.5 | g.3717.peg.512 | -
PGPP160: phosphatidylglycerol phosphate phosphatase (n-C16:0) | H2O + Phosphatidylglycerophosphate (dihexadecanoyl, n-C16:0) -> Phosphatidylglycerol (dihexadecanoyl, n-C16:0) + phosphate | cytosol | 3.1.3.27 | g.3717.peg.409 | -
PSSA160: Phosphatidylserine syntase (n-C16:0) | CDP-1,2-dihexadecanoylglycerol + L-serine -> CMP + H+ + phosphatidylserine (dihexadecanoyl, n-C16:0) | cytosol | 2.7.8.8 | - | -
PSD160: Phosphatidylserine decarboxylase (n-C16:0) | H+ + phosphatidylserine (dihexadecanoyl, n-C16:0) -> CO2 + phosphatidylethanolamine (dihexadecanoyl, n-C16:0) | cytosol | 4.1.1.65 | - | -
AGPAT160: 1-hexadecanoyl-sn-glycerol 3-phosphate O-acyltransferase (n-C16:0) | 1-hexadecanoyl-sn-glycerol 3-phosphate + Palmitoyl-ACP (n-C16:0ACP) -> acyl carrier protein + 1,2-dihexadecanoyl-sn-glycerol 3-phosphate | cytosol | 2.3.1.51 | g.3717.peg.1372 | -
G3PAT161: glycerol-3-phosphate acyltransferase (C16:1) | Glycerol 3-phosphate + cis-hexadec-9-enoyl-[acyl-carrier protein] (n-C16:1) -> 1-hexadec-9-enoyl-sn-glycerol 3-phosphate + acyl carrier protein | cytosol | 2.3.1.15 | g.3717.peg.1681 and g.3717.peg.1089 | -
AGPAT161: 1-hexadec-7-enoyl-sn-glycerol 3-phosphate O-acyltransferase (n-C16:1) | 1-hexadec-9-enoyl-sn-glycerol 3-phosphate + cis-hexadec-9-enoyl-[acyl-carrier protein] (n-C16:1) -> acyl carrier protein + 1,2-dihexadec-9-enoyl-sn-glycerol 3-phosphate | cytosol | 2.3.1.51 | g.3717.peg.1372 | -
DASYN161: CDP-diacylglycerol synthetase (n-C16:1) | CTP + H+ + 1,2-dihexadec-9-enoyl-sn-glycerol 3-phosphate -> CDP-1,2-dihexadec-9-enoylglycerol + Diphosphate | cytosol | 2.7.7.41 | g.3717.peg.214 | -
PGSA161: Phosphatidylglycerol synthase (n-C16:1) | CDP-1,2-dihexadec-9-enoylglycerol + Glycerol 3-phosphate -> CMP + H+ + Phosphatidylglycerophosphate (dihexadec-9-enoyl, n-C16:1) | cytosol | 2.7.8.5 | g.3717.peg.512 | -
PGPP161: phosphatidylglycerol phosphate phosphatase (n-C16:1) | H2O + Phosphatidylglycerophosphate (dihexadec-9-enoyl, n-C16:1) -> Phosphatidylglycerol (dihexadec-9-enoyl, n-C16:1) + phosphate | cytosol | 3.1.3.27 | g.3717.peg.409 | -
G3PAT180: glycerol-3-phosphate acyltransferase (C18:0) | Glycerol 3-phosphate + Octadecanoyl-ACP (n-C18:0ACP) -> 1-octadecanoyl-sn-glycerol 3-phosphate + acyl carrier protein | cytosol | 2.3.1.15 | g.3717.peg.1089 and g.3717.peg.1681 | -
ACOAAGPAT180: stearoyl-1-acylglycerol-3-phosphate O-acyltransferase | 1-octadecanoyl-sn-glycerol 3-phosphate + Stearoyl-CoA (n-C18:0CoA) -> CoA + 1,2-dioctadecanoyl-sn-glycerol 3-phosphate | cytosol | - | g.3717.peg.1372 | -
DASYN180: CDP-diacylglycerol synthetase (n-C18:0) | CTP + H+ + 1,2-dioctadecanoyl-sn-glycerol 3-phosphate -> CDP-1,2-dioctadecanoylglycerol + Diphosphate | cytosol | 2.7.7.41 | g.3717.peg.214 | -
PGSA180: Phosphatidylglycerol synthase (n-C18:0) | CDP-1,2-dioctadecanoylglycerol + Glycerol 3-phosphate -> CMP + H+ + Phosphatidylglycerophosphate (dioctadecanoyl, n-C18:0) | cytosol | 2.7.8.5 | g.3717.peg.512 | -
PGPP180: phosphatidylglycerol phosphate phosphatase (n-C18:0) | H2O + Phosphatidylglycerophosphate (dioctadecanoyl, n-C18:0) -> Phosphatidylglycerol (dioctadecanoyl, n-C18:0) + phosphate | cytosol | 3.1.3.27 | g.3717.peg.409 | -
PSSA180: Phosphatidylserine syntase (n-C18:0) | CDP-1,2-dioctadecanoylglycerol + L-serine -> CMP + H+ + phosphatidylserine (dioctadecanoyl, n-C18:0) | cytosol | 2.7.8.8 | unknown gene | -
PSD180: Phosphatidylserine decarboxylase (n-C18:0) | H+ + phosphatidylserine (dioctadecanoyl, n-C18:0) -> CO2 + phosphatidylethanolamine (dioctadecanoyl, n-C18:0) | cytosol | 4.1.1.65 | unknown gene | -
PAPA180: Phosphatidate phosphatase (n-C18:0) | H2O + 1,2-dioctadecanoyl-sn-glycerol 3-phosphate -> 1,2-Diacyl-sn-glycerol (dioctadecanoyl, n-C18:0) + phosphate | cytosol | - | - | -
DAGK180: diacylglycerol kinase (n-C18:0) | 1,2-Diacyl-sn-glycerol (dioctadecanoyl, n-C18:0) + ATP -> ADP + H+ + 1,2-dioctadecanoyl-sn-glycerol 3-phosphate | cytosol | - | g.3717.peg.323 | -
AGPAT180: 1-octadecanoyl-sn-glycerol 3-phosphate O-acyltransferase (n-C18:0) | 1-octadecanoyl-sn-glycerol 3-phosphate + Octadecanoyl-ACP (n-C18:0ACP) -> acyl carrier protein + 1,2-dioctadecanoyl-sn-glycerol 3-phosphate | cytosol | 2.3.1.51 | g.3717.peg.1372 | -
G3PAT181: glycerol-3-phosphate acyltransferase (C18:1) | Glycerol 3-phosphate + cis-octadec-11-enoyl-[acyl-carrier protein] (n-C18:1) -> 1-octadec-11-enoyl-sn-glycerol 3-phosphate + acyl carrier protein | cytosol | 2.3.1.15 | g.3717.peg.1089 and g.3717.peg.1681 | -
AGPAT181: 1-octadec-7-enoyl-sn-glycerol 3-phosphate O-acyltransferase (n-C18:1) | 1-octadec-11-enoyl-sn-glycerol 3-phosphate + cis-octadec-11-enoyl-[acyl-carrier protein] (n-C18:1) -> acyl carrier protein + 1,2-dioctadec-11-enoyl-sn-glycerol 3-phosphate | cytosol | 2.3.1.51 | g.3717.peg.1372 | -
DASYN181: CDP-diacylglycerol synthetase (n-C18:1) | CTP + H+ + 1,2-dioctadec-11-enoyl-sn-glycerol 3-phosphate -> CDP-1,2-dioctadec-11-enoylglycerol + Diphosphate | cytosol | 2.7.7.41 | g.3717.peg.214 | -
PGSA181: Phosphatidylglycerol synthase (n-C18:1) | CDP-1,2-dioctadec-11-enoylglycerol + Glycerol 3-phosphate -> CMP + H+ + Phosphatidylglycerophosphate (dioctadec-11-enoyl, n-C18:1) | cytosol | 2.7.8.5 | g.3717.peg.512 | -
PGPP181: phosphatidylglycerol phosphate phosphatase (n-C18:1) | H2O + Phosphatidylglycerophosphate (dioctadec-11-enoyl, n-C18:1) -> Phosphatidylglycerol (dioctadec-11-enoyl, n-C18:1) + phosphate | cytosol | 3.1.3.27 | g.3717.peg.409 | -
PSSA181: Phosphatidylserine syntase (n-C18:1) | CDP-1,2-dioctadec-11-enoylglycerol + L-serine -> CMP + H+ + phosphatidylserine (dioctadec-11-enoyl, n-C18:1) | cytosol | 2.7.8.8 | - | -
PSD181: Phosphatidylserine decarboxylase (n-C18:1) | H+ + phosphatidylserine (dioctadec-11-enoyl, n-C18:1) -> CO2 + phosphatidylethanolamine (dioctadec-11-enoyl, n-C18:1) | cytosol | 4.1.1.65 | - | -
G3PATAI15: anteisopentadecanoyl-glycerol-3-phosphate O-acyltransferase | fa4coa,Anteiso-C15:0 CoA Anteisopentadecanoyl-CoA + Glycerol 3-phosphate + H+ -> 1-anteisopentadecanoyl-sn-glycerol 3-phosphate (12-methyl-tetradecanoyl, anteiso-C15) + CoA | cytosol | - | g.3717.peg.1681 and g.3717.peg.1089 | -
ACOAAGPATAI15: anteisopentadecanoyl-1-acylglycerol-3-phosphate O-acyltransferase | 1-anteisopentadecanoyl-sn-glycerol 3-phosphate (12-methyl-tetradecanoyl, anteiso-C15) + fa4coa,Anteiso-C15:0 CoA Anteisopentadecanoyl-CoA -> CoA + H+ + 1,2-dianteisopentadecanoyl-sn-glycerol 3-phosphate (12-methyl-tetradecanoyl, anteiso-C15) | cytosol | - | g.3717.peg.1372 | -
DASYNAI15: anteisopentadecanoyl-phosphatidate cytidylyltransferase | CTP + H+ + 1,2-dianteisopentadecanoyl-sn-glycerol 3-phosphate (12-methyl-tetradecanoyl, anteiso-C15) -> CDP-1,2-dianteisopentadecanoylglycerol (12-methyl-tetradecanoyl, anteiso-C15) + Diphosphate | cytosol | - | g.3717.peg.214 | -
PGSAAI15: anteisopentadecanoyl-CDPdiacylglycerolsn-glycerol-3-phosphate 3-phosphatidyltransferase | CDP-1,2-dianteisopentadecanoylglycerol (12-methyl-tetradecanoyl, anteiso-C15) + Glycerol 3-phosphate -> CMP + H+ + Phosphatidylglycerophosphate (12-methyl-tetradecanoyl, anteiso-C15) | cytosol | - | g.3717.peg.512 | -
PGPPAI15: anteisopentadecanoyl-Phosphatidylglycerophosphate phosphohydrolase | H2O + Phosphatidylglycerophosphate (12-methyl-tetradecanoyl, anteiso-C15) -> Phosphatidylglycerol (12-methyl-tetradecanoyl, anteiso-C15) + phosphate | cytosol | - | g.3717.peg.409 | -
G3PATAI17: anteisoheptadecanoyl-glycerol-3-phosphate O-acyltransferase | fa12coa,Anteiso-C17:0 CoA Anteisoheptadecanoyl-CoA + Glycerol 3-phosphate -> 1-anteisoheptadecanoyl-sn-glycerol 3-phosphate (14-methyl-hexadecanoyl, anteiso-C17) + CoA | cytosol | - | g.3717.peg.1089 and g.3717.peg.1681 | -
ACOAAGPATAI17: anteisoheptadecanoyl-1-acylglycerol-3-phosphate O-acyltransferase | 1-anteisoheptadecanoyl-sn-glycerol 3-phosphate (14-methyl-hexadecanoyl, anteiso-C17) + fa12coa,Anteiso-C17:0 CoA Anteisoheptadecanoyl-CoA -> CoA + 1,2-dianteisoheptadecanoyl-sn-glycerol 3-phosphate (14-methyl-hexadecanoyl, anteiso-C17) | cytosol | - | g.3717.peg.1372 | -
DASYNAI17: anteisoheptadecanoyl-phosphatidate cytidylyltransferase | CTP + H+ + 1,2-dianteisoheptadecanoyl-sn-glycerol 3-phosphate (14-methyl-hexadecanoyl, anteiso-C17) -> CDP-1,2-dianteisoheptadecanoylglycerol (14-methyl-hexadecanoyl, anteiso-C17) + Diphosphate | cytosol | - | g.3717.peg.214 | -
PGSAAI17: anteisoheptadecanoyl-CDPdiacylglycerolsn-glycerol-3-phosphate 3-phosphatidyltransferase | CDP-1,2-dianteisoheptadecanoylglycerol (14-methyl-hexadecanoyl, anteiso-C17) + Glycerol 3-phosphate -> CMP + H+ + Phosphatidylglycerophosphate (14-methyl-hexadecanoyl, anteiso-C17) | cytosol | - | g.3717.peg.512 | -
PGPPAI17: anteisoheptadecanoyl-Phosphatidylglycerophosphate phosphohydrolase | H2O + Phosphatidylglycerophosphate (14-methyl-hexadecanoyl, anteiso-C17) -> Phosphatidylglycerol (14-methyl-hexadecanoyl, anteiso-C17) + phosphate | cytosol | - | g.3717.peg.409 | -
PSSAAI17: anteisoheptadecanoyl-CDPdiacylglycerol-serine O-phosphatidyltransferase | CDP-1,2-dianteisoheptadecanoylglycerol (14-methyl-hexadecanoyl, anteiso-C17) + L-serine -> CMP + H+ + Phosphatidylserine (14-methyl-hexadecanoyl, anteiso-C17) | cytosol | - | unknown gene | -
PSDAI17: anteisoheptadecanoyl-phosphatidylserine decarboxylase | H+ + Phosphatidylserine (14-methyl-hexadecanoyl, anteiso-C17) -> CO2 + Phosphatidylethanolamine (14-methyl-hexadecanoyl, anteiso-C17) | cytosol | - | unknown gene | -
PAAI17P: anteisoheptadecanoyl-phosphatidic acid phosphatase | H2O + 1,2-dianteisoheptadecanoyl-sn-glycerol 3-phosphate (14-methyl-hexadecanoyl, anteiso-C17) -> 1,2-Dianteisoheptadecanoyl-sn-glycerol + phosphate | cytosol | - | - | -
AIHDUDPMG: anteisoheptadecanoyl-UDP-glucosyltransferase (monoglucosyl) | 1,2-Dianteisoheptadecanoyl-sn-glycerol + UDPglucose <-> H+ + Monoglucosyl-1,2 dianteisoheptadecanoylglycerol + UDP | cytosol | - | unknown gene | -
AIHDUPDG: anteisoheptadecanoyl-UDP-glucosyltransferase (diglucosyl) | Monoglucosyl-1,2 dianteisoheptadecanoylglycerol + UDPglucose <-> Diglucosyl-1,2 dianteisoheptadecanoylglycerol + H+ + UDP | cytosol | - | unknown gene | -
IAHDGK: anteisoheptadecanoyl-Diacylglycerol kinase | 1,2-Dianteisoheptadecanoyl-sn-glycerol + ATP -> ADP + H+ + 1,2-dianteisoheptadecanoyl-sn-glycerol 3-phosphate (14-methyl-hexadecanoyl, anteiso-C17) | cytosol | - | g.3717.peg.323 | -
G3PATI14: isotetradecanoyl-glycerol-3-phosphate O-acyltransferase | Glycerol 3-phosphate + H+ + fa1coa,Iso-C14:0 CoA Isotetradecanoyl-CoA -> 1-isotetradecanoyl-sn-glycerol 3-phosphate (12-methyl-tridecanoyl, iso-C14) + CoA | cytosol | - | g.3717.peg.1681 and g.3717.peg.1089 | -
ACOAAGPATI14: isotetradecanoyl-1-acylglycerol-3-phosphate O-acyltransferase | 1-isotetradecanoyl-sn-glycerol 3-phosphate (12-methyl-tridecanoyl, iso-C14) + fa1coa,Iso-C14:0 CoA Isotetradecanoyl-CoA -> CoA + H+ + 1,2-diisotetradecanoyl-sn-glycerol 3-phosphate (12-methyl-tridecanoyl, iso-C14) | cytosol | - | g.3717.peg.1372 | -
DASYNI14: isotetradecanoyl-phosphatidate cytidylyltransferase | CTP + H+ + 1,2-diisotetradecanoyl-sn-glycerol 3-phosphate (12-methyl-tridecanoyl, iso-C14) -> CDP-1,2-diisotetradecanoylglycerol (12-methyl-tridecanoyl, iso-C14) + Diphosphate | cytosol | - | g.3717.peg.214 | -
PGSAI14: isotetradecanoyl-CDPdiacylglycerolsn-glycerol-3-phosphate 3-phosphatidyltransferase | CDP-1,2-diisotetradecanoylglycerol (12-methyl-tridecanoyl, iso-C14) + Glycerol 3-phosphate -> CMP + H+ + Phosphatidylglycerophosphate (12-methyltridecanoyl, iso-C14) | cytosol | - | g.3717.peg.512 | -
PGPPI14: isotetradecanoyl-Phosphatidylglycerophosphate phosphohydrolase | H2O + Phosphatidylglycerophosphate (12-methyltridecanoyl, iso-C14) -> Phosphatidylglycerol (12-methyltridecanoyl, iso-C14) + phosphate | cytosol | - | g.3717.peg.409 | -
G3PATI15: isopentadecanoyl-glycerol-3-phosphate O-acyltransferase | Glycerol 3-phosphate + H+ + fa3coa,Iso-C15:0 CoA Isopentadecanoyl-CoA -> 1-isopentadecanoyl-sn-glycerol 3-phosphate (13-methyl-tetradecanoyl, iso-C15) + CoA | cytosol | - | g.3717.peg.1681 and g.3717.peg.1089 | -
ACOAAGPATI15: isopentadecanoyl-1-acylglycerol-3-phosphate O-acyltransferase | 1-isopentadecanoyl-sn-glycerol 3-phosphate (13-methyl-tetradecanoyl, iso-C15) + fa3coa,Iso-C15:0 CoA Isopentadecanoyl-CoA -> CoA + H+ + 1,2-diisopentadecanoyl-sn-glycerol 3-phosphate (13-methyl-tetradecanoyl, iso-C15) | cytosol | - | g.3717.peg.1372 | -
DASYNI15: isopentadecanoyl-phosphatidate cytidylyltransferase | CTP + H+ + 1,2-diisopentadecanoyl-sn-glycerol 3-phosphate (13-methyl-tetradecanoyl, iso-C15) -> CDP-1,2-diisopentadecanoylglycerol (13-methyl-tetradecanoyl, iso-C15) + Diphosphate | cytosol | - | g.3717.peg.214 | -
PGSAI15: isopentadecanoyl-CDPdiacylglycerolsn-glycerol-3-phosphate 3-phosphatidyltransferase | CDP-1,2-diisopentadecanoylglycerol (13-methyl-tetradecanoyl, iso-C15) + Glycerol 3-phosphate -> CMP + H+ + Phosphatidylglycerophosphate (13-methyltetradecanoyl, iso-C15) | cytosol | - | g.3717.peg.512 | -
PGPPI15: isopentadecanoyl-Phosphatidylglycerophosphate phosphohydrolase | H2O + Phosphatidylglycerophosphate (13-methyltetradecanoyl, iso-C15) -> Phosphatidylglycerol (13-methyltetradecanoyl, iso-C15) + phosphate | cytosol | - | g.3717.peg.409 | -
G3PATI16: isohexadecanoyl-glycerol-3-phosphate O-acyltransferase | Glycerol 3-phosphate + H+ + fa6coa,Iso-C16:0 CoA Isohexadecanoyl-CoA -> 1-isohexadecanoyl-sn-glycerol 3-phosphate (14-methyl-pentadecanoyl, iso-C16) + CoA | cytosol | - | g.3717.peg.1089 and g.3717.peg.1681 | -
ACOAAGPATI16: isohexadecanoyl-1-acylglycerol-3-phosphate O-acyltransferase | 1-isohexadecanoyl-sn-glycerol 3-phosphate (14-methyl-pentadecanoyl, iso-C16) + fa6coa,Iso-C16:0 CoA Isohexadecanoyl-CoA -> CoA + H+ + 1,2-diisohexadecanoyl-sn-glycerol 3-phosphate (14-methyl-pentadecanoyl, iso-C16) | cytosol | - | g.3717.peg.1372 | -
DASYNI16: isohexadecanoyl-phosphatidate cytidylyltransferase | CTP + H+ + 1,2-diisohexadecanoyl-sn-glycerol 3-phosphate (14-methyl-pentadecanoyl, iso-C16) -> CDP-1,2-diisohexadecanoylglycerol (14-methyl-pentadecanoyl, iso-C16) + Diphosphate | cytosol | - | g.3717.peg.214 | -
PGSAI16: isohexadecanoyl-CDPdiacylglycerolsn-glycerol-3-phosphate 3-phosphatidyltransferase | CDP-1,2-diisohexadecanoylglycerol (14-methyl-pentadecanoyl, iso-C16) + Glycerol 3-phosphate -> CMP + H+ + Phosphatidylglycerophosphate (14-methylpentadecanoyl, iso-C16) | cytosol | - | g.3717.peg.512 | -
PGPPI16: isohexadecanoyl-Phosphatidylglycerophosphate phosphohydrolase | H2O + Phosphatidylglycerophosphate (14-methylpentadecanoyl, iso-C16) -> Phosphatidylglycerol (14-methylpentadecanoyl, iso-C16) + phosphate | cytosol | - | g.3717.peg.409 | -
G3PATI17: isoheptadecanoyl-glycerol-3-phosphate O-acyltransferase | Glycerol 3-phosphate + fa11coa, Iso-C17:0 CoA Isoheptadecanoyl-CoA -> 1-isoheptadecanoyl-sn-glycerol 3-phosphate (15-methyl-hexadecanoyl, iso-C17) + CoA | cytosol | - | g.3717.peg.1089 and g.3717.peg.1681 | -
ACOAAGPATI17: isoheptadecanoyl-1-acylglycerol-3-phosphate O-acyltransferase | 1-isoheptadecanoyl-sn-glycerol 3-phosphate (15-methyl-hexadecanoyl, iso-C17) + fa11coa, Iso-C17:0 CoA Isoheptadecanoyl-CoA -> CoA + 1,2-diisoheptadecanoyl-sn-glycerol 3-phosphate (15-methyl-hexadecanoyl, iso-C17) | cytosol | - | g.3717.peg.1372 | -
DASYNI17: isoheptadecanoyl-phosphatidate cytidylyltransferase | CTP + H+ + 1,2-diisoheptadecanoyl-sn-glycerol 3-phosphate (15-methyl-hexadecanoyl, iso-C17) -> CDP-1,2-diisoheptadecanoylglycerol (15-methyl-hexadecanoyl, iso-C17) + Diphosphate | cytosol | - | g.3717.peg.214 | -
PGSAI17: isoheptadecanoyl-CDPdiacylglycerolsn-glycerol-3-phosphate 3-phosphatidyltransferase | CDP-1,2-diisoheptadecanoylglycerol (15-methyl-hexadecanoyl, iso-C17) + Glycerol 3-phosphate -> CMP + H+ + Phosphatidylglycerophosphate (15-methyl-hexadecanoyl, iso-C17) | cytosol | - | g.3717.peg.512 | -
PGPPI17: isoheptadecanoyl-Phosphatidylglycerophosphate phosphohydrolase | H2O + Phosphatidylglycerophosphate (15-methyl-hexadecanoyl, iso-C17) -> Phosphatidylglycerol (15-methyl-hexadecanoyl, iso-C17) + phosphate | cytosol | - | g.3717.peg.409 | -
PSSAI17: isoheptadecanoyl-CDPdiacylglycerol-serine O-phosphatidyltransferase | CDP-1,2-diisoheptadecanoylglycerol (15-methyl-hexadecanoyl, iso-C17) + L-serine -> CMP + H+ + Phosphatidylserine (15-methyl-hexadecanoyl, iso-C17) | cytosol | - | unknown gene | -
PSDI17: isoheptadecanoyl-phosphatidylserine decarboxylase | H+ + Phosphatidylserine (15-methyl-hexadecanoyl, iso-C17) -> CO2 + Phosphatidylethanolamine (15-methyl-hexadecanoyl, iso-C17) | cytosol | - | unknown gene | -
PAI17P: isoheptadecanoyl-phosphatidic acid phosphatase | H2O + 1,2-diisoheptadecanoyl-sn-glycerol 3-phosphate (15-methyl-hexadecanoyl, iso-C17) -> 1,2-Diisoheptadecanoyl-sn-glycerol + phosphate | cytosol | - | - | -
IHDGK: isoheptadecanoyl-Diacylglycerol kinase | 1,2-Diisoheptadecanoyl-sn-glycerol + ATP -> ADP + H+ + 1,2-diisoheptadecanoyl-sn-glycerol 3-phosphate (15-methyl-hexadecanoyl, iso-C17) | cytosol | - | g.3717.peg.323 | -
G3PCT: glycerol-3-phosphate cytidylyltransferase | CTP + Glycerol 3-phosphate + H+ -> CDPglycerol + Diphosphate | cytosol | 2.7.7.39 | unknown gene | -
G3PD1: Glycerol-3-Phosphate Dehydrogenase (NAD) | Glycerol 3-phosphate + NAD+ <-> Dihydroxyacetone phosphate + H+ + NADH | cytosol | 1.1.1.8, 1.1.1.94 | g.3717.peg.261 or g.3717.peg.261 | -
G3PD2: glycerol-3-phosphate dehydrogenase (NADP) | Glycerol 3-phosphate + NADP+ <-> Dihydroxyacetone phosphate + H+ + NADPH | cytosol | 1.1.1.94 | g.3717.peg.261 or g.3717.peg.261 | -
G3PO: glycerol 3 phosphate oxidase | Glycerol 3-phosphate + O2 -> Dihydroxyacetone phosphate + Hydrogen peroxide | cytosol | 1.1.3.21 | g.3717.peg.109 | -
PSSA140: Phosphatidylserine syntase (n-C14:0) | CDP-1,2-ditetradecanoylglycerol + L-serine -> CMP + H+ + phosphatidylserine (ditetradecanoyl, n-C14:0) | cytosol | - | - | -
PSD140: Phosphatidylserine decarboxylase (n-C14:0) | H+ + phosphatidylserine (ditetradecanoyl, n-C14:0) -> CO2 + phosphatidylethanolamine (ditetradecanoyl, n-C14:0) | cytosol | - | - | -
APAT: apolipoprotein N acyl transferase | Acetyl-CoA + H2O + 2,3,4,5-Tetrahydrodipicolinate <-> N Acetyl L 2 amino 6 oxopimelate + CoA | cytosol | - | g.3717.peg.618 | -
DAGK120: diacylglycerol kinase (n-C12:0) | 1,2-Diacyl-sn-glycerol (didodecanoyl, n-C12:0) + ATP -> ADP + H+ + 1,2-didodecanoyl-sn-glycerol 3-phosphate | cytosol | - | g.3717.peg.323 | -
DAGK140: diacylglycerol kinase (n-C14:0) | 1,2-Diacyl-sn-glycerol (ditetradecanoyl, n-C14:0) + ATP -> ADP + H+ + 1,2-ditetradecanoyl-sn-glycerol 3-phosphate | cytosol | - | g.3717.peg.323 | -
DAGK141: diacylglycerol kinase (n-C14:1) | 1,2-Diacyl-sn-glycerol (ditetradec-7-enoyl, n-C14:1) + ATP -> ADP + H+ + 1,2-ditetradec-7-enoyl-sn-glycerol 3-phosphate | cytosol | - | g.3717.peg.323 | -
DAGK160: diacylglycerol kinase (n-C16:0) | 1,2-Diacyl-sn-glycerol (dihexadecanoyl, n-C16:0) + ATP -> ADP + H+ + 1,2-dihexadecanoyl-sn-glycerol 3-phosphate | cytosol | 2.7.1.107 | g.3717.peg.323 | -
DAGK161: diacylglycerol kinase (n-C16:1) | 1,2-Diacyl-sn-glycerol (dihexadec-9-enoyl, n-C16:1) + ATP -> ADP + H+ + 1,2-dihexadec-9-enoyl-sn-glycerol 3-phosphate | cytosol | - | g.3717.peg.323 | -
DAGK181: diacylglycerol kinase (n-C18:1) | 1,2-Diacyl-sn-glycerol (dioctadec-11-enoyl, n-C18:1) + ATP -> ADP + H+ + 1,2-dioctadec-11-enoyl-sn-glycerol 3-phosphate | cytosol | - | g.3717.peg.323 | -
DHAK: dihydroxyacetone kinase | ATP + glycerone -> ADP + Dihydroxyacetone phosphate + H+ | cytosol | 2.7.1.29 | g.3717.peg.253 or g.3717.peg.1765 | -
GPDDA1: Glycerophosphodiester Phosphodiesterase (Glycerophosphocholine) | sn-Glycero-3-phosphocholine + H2O -> Choline + Glycerol 3-phosphate + H+ | cytosol | 3.1.4.2, 3.1.4.46 | g.3717.peg.979 | -
CHOLK: Choline Kinase | ATP + Choline -> ADP + choline phosphate(1-) + H+ | cytosol | 2.7.1.32 | g.3717.peg.175 | -
GPDDA2: Glycerophosphodiester phosphodiesterase (Glycerophosphoethanolamine) | sn-Glycero-3-phosphoethanolamine + H2O -> Ethanolamine + Glycerol 3-phosphate + H+ | cytosol | 3.1.4.2, 3.1.4.46 | g.3717.peg.979 | -
GPDDA4: Glycerophosphodiester phosphodiesterase (Glycerophosphoglycerol) | Glycerophosphoglycerol + H2O -> Glycerol 3-phosphate + Glycerol + H+ | cytosol | 3.1.4.46 | g.3717.peg.979 | -
IAPDGK: anteisopentadecanoyl-Diacylglycerol kinase | 1,2-Dianteisopentadecanoyl-sn-glycerol + ATP -> ADP + H+ + 1,2-dianteisopentadecanoyl-sn-glycerol 3-phosphate (12-methyl-tetradecanoyl, anteiso-C15) | cytosol | - | g.3717.peg.323 | -
IHXDGK: isohexadecanoyl-Diacylglycerol kinase | 1,2-Diisohexadecanoyl-sn-glycerol + ATP -> ADP + H+ + 1,2-diisohexadecanoyl-sn-glycerol 3-phosphate (14-methyl-pentadecanoyl, iso-C16) | cytosol | - | g.3717.peg.323 | -
IPDGK: isopentadecanoyl-Diacylglycerol kinase | 1,2-Diisopentadecanoyl-sn-glycerol + ATP -> ADP + H+ + 1,2-diisopentadecanoyl-sn-glycerol 3-phosphate (13-methyl-tetradecanoyl, iso-C15) | cytosol | - | g.3717.peg.323 | -
ITDGK: isotetradecanoyl-Diacylglycerol kinase | 1,2-Diisotetradecanoyl-sn-glycerol + ATP -> ADP + H+ + 1,2-diisotetradecanoyl-sn-glycerol 3-phosphate (12-methyl-tridecanoyl, iso-C14) | cytosol | - | g.3717.peg.323 | -
PETHCT: Phosphoethanolamine Cytidyltransferase | CTP + O-phosphonatoethanaminium(1-) + H+ -> CDP-ethanolamine(1-) + Diphosphate | cytosol | 2.7.7.14 | g.3717.peg.888 | -